Cardiolipin Biosynthesis CL(22:6(4Z,7Z,10Z,13Z,16Z,19Z)/22:5(7Z,10Z,13Z,16Z,19Z)/22:5(7Z,10Z,13Z,16Z,19Z)/14:0) (SMP0255695)

Organism: Homo sapiens
Category: Metabolite Pathway / Metabolic

Description
Cardiolipin (CL) is an important component of the inner mitochondrial membrane where it constitutes about 20% of the total lipid composition. It is essential for the optimal function of numerous enzymes that are involved in mitochondrial energy metabolism (Wikipedia). Cardiolipin biosynthesis occurs mainly in the mitochondria, but there also exists an alternative synthesis route for CDP-diacylglycerol that takes place in the endoplasmic reticulum. This second route may supplement this pathway. All membrane-localized enzymes are coloured dark green in the image. First, dihydroxyacetone phosphate (or glycerone phosphate) from glycolysis is used by the cytosolic enzyme glycerol-3-phosphate dehydrogenase [NAD(+)] to synthesize sn-glycerol 3-phosphate. Second, the mitochondrial outer membrane enzyme glycerol-3-phosphate acyltransferase esterifies an acyl-group to the sn-1 position of sn-glycerol 3-phosphate to form 1-acyl-sn-glycerol 3-phosphate (lysophosphatidic acid or LPA). Third, the enzyme 1-acyl-sn-glycerol-3-phosphate acyltransferase converts LPA into phosphatidic acid (PA or 1,2-diacyl-sn-glycerol 3-phosphate) by esterifying an acyl-group to the sn-2 position of the glycerol backbone. PA is then transferred to the inner mitochondrial membrane to continue cardiolipin synthesis. Fourth, magnesium-dependent phosphatidate cytidylyltransferase catalyzes the conversion of PA into CDP-diacylglycerol. Fifth, CDP-diacylglycerol--glycerol-3-phosphate 3-phosphatidyltransferase synthesizes phosphatidylglycerophosphate (PGP). Sixth, phosphatidylglycerophosphatase and protein-tyrosine phosphatase dephosphorylates PGP to form phosphatidylglycerol (PG). Last, cardiolipin synthase catalyzes the synthesis of cardiolipin by transferring a phosphatidyl group from a second CDP-diacylglycerol to PG. It requires a divalent metal cation cofactor.

Reactions among these elements
1. Dihydroxyacetone phosphate + NADH => Glycerol 3-phosphate + NAD; enzyme: Glycerol-3-phosphate dehydrogenase [NAD(+)], cytoplasmic (GPD1)
2. Docosahexaenoyl-CoA + Glycerol 3-phosphate => Coenzyme A + LysoPA(22:6(4Z,7Z,10Z,13Z,16Z,19Z)/0:0); enzyme: Glycerol-3-phosphate acyltransferase (GPAM)
3. LysoPA(22:6(4Z,7Z,10Z,13Z,16Z,19Z)/0:0) + Clupanodonoyl-CoA => PA(22:6(4Z,7Z,10Z,13Z,16Z,19Z)/22:5(7Z,10Z,13Z,16Z,19Z)) + Coenzyme A; enzyme: 1-Acyl-sn-glycerol-3-phosphate acyltransferase epsilon (AGPAT5)
4. Cytidine triphosphate + PA(22:6(4Z,7Z,10Z,13Z,16Z,19Z)/22:5(7Z,10Z,13Z,16Z,19Z)) => Pyrophosphate + CDP-DG(22:6(4Z,7Z,10Z,13Z,16Z,19Z)/22:5(7Z,10Z,13Z,16Z,19Z)); enzyme: Phosphatidate cytidylyltransferase 2 (CDS2)
5. CDP-DG(22:6(4Z,7Z,10Z,13Z,16Z,19Z)/22:5(7Z,10Z,13Z,16Z,19Z)) + Glycerol 3-phosphate => PGP(22:6(4Z,7Z,10Z,13Z,16Z,19Z)/22:5(7Z,10Z,13Z,16Z,19Z)) + Cytidine monophosphate; enzyme: CDP-diacylglycerol--glycerol-3-phosphate 3-phosphatidyltransferase, mitochondrial (PGS1)

Proteins
Glycerol-3-phosphate dehydrogenase [NAD(+)], cytoplasmic (GPD1, P21695); 1-Acyl-sn-glycerol-3-phosphate acyltransferase epsilon (AGPAT5, Q9NUQ2); Phosphatidate cytidylyltransferase 2 (CDS2, O95674); CDP-diacylglycerol--glycerol-3-phosphate 3-phosphatidyltransferase, mitochondrial (PGS1, Q32NB8); Phosphatidylglycerophosphatase and protein-tyrosine phosphatase 1 (PTPMT1, Q8WUK0); Cardiolipin synthase (CRLS1, Q9UJA2); Glycerol-3-phosphate acyltransferase

Genes in the diagram
GPAM

Metabolites
CDP-DG(22:6(4Z,7Z,10Z,13Z,16Z,19Z)/22:5(7Z,10Z,13Z,16Z,19Z)); Clupanodonoyl-CoA; Coenzyme A; Cytidine monophosphate; Cytidine triphosphate; Dihydroxyacetone phosphate; Docosahexaenoyl-CoA; Glycerol 3-phosphate; Hydrogen Ion; LysoPA(22:6(4Z,7Z,10Z,13Z,16Z,19Z)/0:0); NAD; NADH; PA(22:6(4Z,7Z,10Z,13Z,16Z,19Z)/22:5(7Z,10Z,13Z,16Z,19Z)); PG(16:0/16:0); PGP(22:6(4Z,7Z,10Z,13Z,16Z,19Z)/22:5(7Z,10Z,13Z,16Z,19Z)); Phosphate; Pyrophosphate; Water

References
PMID 16678169, PMID 21173190, PMID 22409430, PMID 18238778, PMID 16460752, PMID 24549054, PMID 7772607, PMID 14702039, PMID 17974005